phosphatidylcholine resynthesis via glycerophosphocholine in an organism or community that the file does not name
Subsystem of bin_134 (David-Lee86/min-com-choc), a genome-scale metabolic model of an organism or community that the file does not name. It holds 3 reactions and 2 genes.

1. CDPcholine:1,2-diacylglycerol cholinephosphotransferase
   a 1,2-diacyl-sn-glycerol + CDP-choline => a phosphatidylcholine + CMP + H+  (cytosol)

2. phosphatidylcholine phospholipase
   a phosphatidylcholine + 2 H2O => sn-glycero-3-phosphocholine + 2 a carboxylate + 2 H+  (cytosol)

3. glycerophosphocholine phosphodiesterase
   sn-glycero-3-phosphocholine + H2O => sn-glycerol 3-phosphate + choline + H+  (cytosol)
   Genes: (bin_134_contig688_9399_10697_-) or (bin_134_contig688_7015_9378_-)

Genes: bin_134_contig688_9399_10697_-, bin_134_contig688_7015_9378_-